Achromobacter xylosoxidans GCA_025818255.1 (cristalzucsd/Achromobacter_xylosoxidans): Alternate Carbon Metabolism
Organism: Achromobacter xylosoxidans
153 reactions and 146 genes.
The model file names no subsystems; reactions are grouped by the subsystem or pathway that their identifiers have in BiGG, VMH, KEGG or MetaCyc, so a group may be only a fragment of its pathway.

1. Phosphopentomutase (PPM), EC 5.4.2.7, 5.4.2.2
   Alpha-D-Ribose 1-phosphate <-> Alpha-D-Ribose 5-phosphate  (cytoplasm)
   Genes: G_MCV6906123__46__1 or G_MCV6906450__46__1
   MetaNetX MNXR103115

2. Ribose 5-phosphate phosphatase (R5PP)
   Alpha-D-Ribose 5-phosphate + H2O -> D-Ribose + Phosphate  (cytoplasm)
   Genes: G_MCV6901618__46__1
   MetaNetX MNXR103410

3. Ribokinase (RBK), EC 2.7.1.15
   D-Ribose + ATP -> Alpha-D-Ribose 5-phosphate + H+ + ADP  (cytoplasm)
   Genes: G_MCV6906257__46__1
   MetaNetX MNXR103431

4. Arabinose-5-phosphate isomerase (A5PISO), EC 5.3.1.13
   D-Ribulose 5-phosphate <-> D-Arabinose 5-phosphate  (cytoplasm)
   Genes: G_MCV6905943__46__1
   Rhea 23105, 23107; KEGG R01530; MetaNetX MNXR95132

5. Aldehyde dehydrogenase (acetaldehyde, NADP) (ALDD2y), EC 1.2.1.4, 1.2.1.-, 1.2.1.5
   NADP+ + H2O + Acetaldehyde -> Acetate + 2 H+ + NADPH  (cytoplasm)
   Genes: G_MCV6902662__46__1 or G_MCV6906039__46__1 or G_MCV6904640__46__1 or G_MCV6901693__46__1
   Rhea 25298, 25300; KEGG R00711; MetaNetX MNXR95750

6. L-rhamnose isomerase (RMI), EC 5.3.1.14
   L-Rhamnose <-> L-Rhamnulose  (cytoplasm)
   Rhea 23161, 23163; KEGG R02437; MetaNetX MNXR104038

7. Rhamnulokinase (RMK), EC 2.7.1.5
   ATP + L-Rhamnulose -> H+ + ADP + L-Rhamnulose 1-phosphate  (cytoplasm)
   Rhea 20119, 20117; KEGG R03014; MetaNetX MNXR104039

8. Rhamnulose-1-phosphate aldolase (RMPA), EC 4.1.2.19
   L-Rhamnulose 1-phosphate <-> Dihydroxyacetone phosphate + L-Lactaldehyde  (cytoplasm)
   Genes: G_MCV6904923__46__1
   Rhea 19689, 19691; KEGG R02263; MetaNetX MNXR104043

9. Tagatose-bisphosphate aldolase (TGBPA), EC 4.1.2.40
   D-Tagatose 1,6-biphosphate <-> Dihydroxyacetone phosphate + Glyceraldehyde 3-phosphate  (cytoplasm)
   Genes: G_MCV6903926__46__1
   Rhea 22949, 22950; KEGG R01069; MetaNetX MNXR104798

10. Glycerol-3-phosphate dehydrogenase (NADP) (G3PD2), EC 1.1.1.94
   Glycerol 3-phosphate + NADP+ <-> Dihydroxyacetone phosphate + H+ + NADPH  (cytoplasm)
   Genes: G_MCV6905211__46__1
   Rhea 11096, 11099; KEGG R00844; MetaNetX MNXR99877

11. L-fuculose 1-phosphate aldolase (FCLPA), EC 4.1.2.17
   L-Fuculose 1-phosphate <-> Dihydroxyacetone phosphate + L-Lactaldehyde  (cytoplasm)
   Genes: G_MCV6901796__46__1
   Rhea 12934, 12936; KEGG R02262; MetaNetX MNXR99470

12. Alkaline phosphatase (ALKP), EC 3.1.3.2, 3.1.3.1
   Dihydroxyacetone phosphate + H2O -> Phosphate + Dihydroxyacetone  (cytoplasm)
   Genes: G_MCV6903510__46__1
   Rhea 51731, 51728; KEGG R01010; MetaNetX MNXR95764

13. Dihydroxyacetone phosphotransferase (DHAPT), EC 2.7.1.121
   Phosphoenolpyruvate + Dihydroxyacetone -> Dihydroxyacetone phosphate + Pyruvate  (cytoplasm)
   Genes: G_MCV6904031__46__1
   Rhea 18383, 18382; KEGG R01012; MetaNetX MNXR97364

14. Methylisocitrate lyase (MCITL2), EC 4.1.3.30
   Methylisocitrate <-> Succinate + Pyruvate  (cytoplasm)
   Genes: G_MCV6903938__46__1
   Rhea 16812, 16811; KEGG R00409; MetaNetX MNXR101415

15. 2-dehydro-3-deoxy-D-arabinonate Aldolase (2DDARAA)
   2-dehydro-3-deoxy-D-arabinonate <-> Pyruvate + Glycolaldehyde  (cytoplasm)
   Genes: G_MCV6906147__46__1

16. 2-dehydro-3-deoxy-6-phosphogalactonate aldolase (DDPGALA), EC 4.1.2.21, 4.1.2.55
   2-Dehydro-3-deoxy-D-galactonate 6-phosphate <-> Glyceraldehyde 3-phosphate + Pyruvate  (cytoplasm)
   Genes: G_MCV6905886__46__1
   Rhea 24464, 24466; KEGG R01064; MetaNetX MNXR97220

17. Glyceraldehyde-3-phosphate phosphatase (GAPP)
   Glyceraldehyde 3-phosphate + H2O -> D-Glyceraldehyde + Phosphate  (cytoplasm)
   Genes: G_MCV6901618__46__1

18. Alcohol dehydrogenase (glycerol) (ALCD19), EC 1.1.1.72, 1.1.1.21
   D-Glyceraldehyde + H+ + NADH <-> NAD+ + Glycerol  (cytoplasm)
   Genes: G_MCV6903745__46__1
   Rhea 30029, 30027; KEGG R01036; MetaNetX MNXR95709

19. Glycerol kinase (GLYK), EC 2.7.1.30
   ATP + Glycerol -> H+ + Glycerol 3-phosphate + ADP  (cytoplasm)
   Genes: G_MCV6903828__46__1 or G_MCV6903597__46__1
   Rhea 21644, 21645; KEGG R00847; MetaNetX MNXR100348

20. Glycerol-3-phosphatase (G3PT), EC 3.1.3.2, 3.1.3.21
   Glycerol 3-phosphate + H2O -> Phosphate + Glycerol  (cytoplasm)
   Genes: G_MCV6903510__46__1
   KEGG R00841; MetaNetX MNXR99894

21. Glycerol dehydrogenase (GLYCDx), EC 1.1.1.6
   NAD+ + Glycerol -> H+ + Dihydroxyacetone + NADH  (cytoplasm)
   Genes: G_MCV6905724__46__1
   Rhea 13770, 13772; KEGG R01034; MetaNetX MNXR100326

22. 2-keto-3-deoxy-L-rhamnonate aldolase (LKDRA)
   2-dehydro-3-deoxy-L-rhamnonate <-> L-Lactaldehyde + Pyruvate  (cytoplasm)
   Genes: G_MCV6901204__46__1

23. Lacaldehyde reductase (S-propane-1,2-diol forming) (LCARS), EC 1.1.1.77
   H+ + L-Lactaldehyde + NADH <-> NAD+ + (S)-Propane-1,2-diol  (cytoplasm)
   Genes: G_MCV6901693__46__1
   Rhea 15936, 15935; KEGG R02258; MetaNetX MNXR95714

24. Lactaldehyde dehydrogenase (LCADi), EC 1.2.1.22
   NAD+ + L-Lactaldehyde + H2O -> 2 H+ + L-Lactate + NADH  (cytoplasm)
   Genes: G_MCV6903204__46__1 or G_MCV6904032__46__1 or G_MCV6904032__46__1 or G_MCV6901885__46__1 or G_MCV6901507__46__1 or G_MCV6903270__46__1 or G_MCV6903904__46__1 or G_MCV6901694__46__1
   Rhea 14279, 14277; KEGG R01446; MetaNetX MNXR101018

25. Lacaldehyde reductase (S-propane-1,2-diol forming) (LCARSyi)
   H+ + L-Lactaldehyde + NADPH -> NADP+ + (S)-Propane-1,2-diol  (cytoplasm)
   Genes: G_MCV6903745__46__1 or G_MCV6905866__46__1

26. Propanoyl-CoA: succinate CoA-transferase (PPCSCT), EC 2.8.3.1
   Propanoyl-CoA + Succinate -> Propionate (n-C3:0) + Succinyl-CoA  (cytoplasm)
   Genes: G_MCV6906015__46__1
   MetaNetX MNXR103103

27. Acetate-CoA ligase (ADP-forming) (ACCOAL), EC 6.2.1.13
   ATP + Propionate (n-C3:0) + CoA -> ADP + Phosphate + Propanoyl-CoA  (cytoplasm)
   Genes: G_MCV6901109__46__1 or G_MCV6905661__46__1
   MetaNetX MNXR95221

28. Phosphate acetyltransferase (PTA2), EC 2.3.1.8, 2.3.1.222
   Phosphate + Propanoyl-CoA -> Propanoyl phosphate + CoA  (cytoplasm)
   Genes: G_MCV6905590__46__1 or G_MCV6903352__46__1
   Rhea 28046, 28049; KEGG R00921; MetaNetX MNXR102416

29. Propionate kinase (PPAKr), EC 2.7.2.15
   Propanoyl phosphate + ADP <-> ATP + Propionate (n-C3:0)  (cytoplasm)
   Genes: G_MCV6903353__46__1
   MetaNetX MNXR95897

30. 2-methylcitrate synthase (MCITS), EC 2.3.3.5
   Propanoyl-CoA + H2O + Oxaloacetate -> H+ + 2-Methylcitrate + CoA  (cytoplasm)
   Genes: G_MCV6902512__46__1
   Rhea 23781, 23780; KEGG R00931; MetaNetX MNXR101417

31. Propanoyl-CoA:NADP+ 2-oxidoreductase (PCNO), EC 1.3.1.-, 1.3.1.84
   Propanoyl-CoA + NADP+ <-> H+ + NADPH + Propenoyl-CoA  (cytoplasm)
   Genes: G_MCV6903745__46__1
   Rhea 26456, 26455; KEGG R00919; MetaNetX MNXR102415

32. D-mannonate hydrolyase (MNNH), EC 4.2.1.8
   D-Mannonate -> 2-Dehydro-3-deoxy-D-gluconate + H2O  (cytoplasm)
   Genes: G_MCV6904834__46__1
   Rhea 20098, 20097; KEGG R05606; MetaNetX MNXR138624

33. 2-dehydro-3-deoxygluconokinase (DDGLK), EC 2.7.1.45, 2.7.1.178
   2-Dehydro-3-deoxy-D-gluconate + ATP -> H+ + ADP + 2-Dehydro-3-deoxy-D-gluconate 6-phosphate  (cytoplasm)
   Genes: G_MCV6905704__46__1
   Rhea 14799, 14797; KEGG R01541; MetaNetX MNXR138209

34. Phosphomannomutase (PMANM), EC 5.4.2.8
   D-Mannose 1-phosphate <-> D-Mannose 6-phosphate  (cytoplasm)
   Genes: G_MCV6906123__46__1 or G_MCV6906450__46__1
   Rhea 11141, 11143; KEGG R01818; MetaNetX MNXR101729

35. Mannose-6-phosphate isomerase (MAN6PI), EC 5.3.1.8
   D-Mannose 6-phosphate <-> D-Fructose 6-phosphate  (cytoplasm)
   Genes: G_MCV6904455__46__1 or G_MCV6901291__46__1
   KEGG R01819; MetaNetX MNXR101382

36. Allulose 6-phosphate epimerase (ALLULPE), EC 5.1.3.-
   Allulose 6-phosphate <-> D-Fructose 6-phosphate  (cytoplasm)
   Genes: G_MCV6901892__46__1
   KEGG R09031; MetaNetX MNXR95774

37. D-fructose 6-phosphate phosphatase (F6PP)
   H2O + D-Fructose 6-phosphate -> D-Fructose + Phosphate  (cytoplasm)
   Genes: G_MCV6901618__46__1
   MetaNetX MNXR99077

38. Xylose isomerase (XYLI2), EC 5.3.1.5
   D-Glucose <-> D-Fructose  (cytoplasm)
   Rhea 28546, 28547; KEGG R00307; MetaNetX MNXR105254

39. Hexokinase (D-fructose:ATP) (HEX7), EC 2.7.1.1, 2.7.1.4
   D-Fructose + ATP -> H+ + ADP + D-Fructose 6-phosphate  (cytoplasm)
   KEGG R00867; MetaNetX MNXR100614

40. Sorbitol-6-phosphate dehydrogenase (SBTPD), EC 1.1.1.140
   NAD+ + D-Sorbitol 6-phosphate <-> H+ + D-Fructose 6-phosphate + NADH  (cytoplasm)
   Genes: G_MCV6905721__46__1
   Rhea 19840, 19839; KEGG R05607; MetaNetX MNXR104285

41. Mannose 6-phosphate phosphatase (MN6PP)
   H2O + D-Mannose 6-phosphate -> Phosphate + D-Mannose  (cytoplasm)
   Genes: G_MCV6901618__46__1
   Rhea 28556, 28557; MetaNetX MNXR101671

42. UDPglucose 4-epimerase (UDPG4E), EC 5.1.3.2
   UDPglucose <-> UDPgalactose  (cytoplasm)
   Genes: G_MCV6906125__46__1 or G_MCV6903903__46__1
   Rhea 22170, 22168; KEGG R00291; MetaNetX MNXR143428

43. Adenosine hydrolase (ADNUC), EC 3.2.2.8, 3.2.2.7, 3.2.2.1
   Adenosine + H2O -> D-Ribose + Adenine  (cytoplasm)
   Genes: G_MCV6902402__46__1
   Rhea 18672, 18671; KEGG R01245; MetaNetX MNXR95459

44. Phosphoglucomutase (PGMT), EC 5.4.2.2, 5.4.2.8, 5.4.2.5
   D-Glucose 1-phosphate <-> D-Glucose 6-phosphate  (cytoplasm)
   Genes: G_MCV6906123__46__1 or G_MCV6906450__46__1
   KEGG R08639; MetaNetX MNXR102548

45. Fructose-1-phosphate kinase (FRUK), EC 2.7.1.56
   D-Fructose 1-phosphate + ATP -> H+ + ADP + D-Fructose 1,6-bisphosphate  (cytoplasm)
   Rhea 14216, 14213; MetaNetX MNXR99652

46. Trehalose-phosphatase (TRE6PP), EC 3.1.3.12
   H2O + Alpha,alpha'-Trehalose 6-phosphate -> Phosphate + Trehalose  (cytoplasm)
   Genes: G_MCV6903353__46__1
   Rhea 23420, 23423; KEGG R02778, R06228; MetaNetX MNXR104926

47. 2,5-diketo-D-gluconate reductase (DKGLCNR1)
   H+ + 2,5-diketo-D-gluconate + NADPH -> 2-Dehydro-L-gulonate + NADP+  (cytoplasm)
   Genes: G_MCV6902883__46__1 or G_MCV6903883__46__1
   MetaNetX MNXR97489

48. L-arabinose isomerase (ARAI), EC 5.3.1.4, 5.3.1.5
   L-Arabinose <-> L-Ribulose  (cytoplasm)
   MetaNetX MNXR95922

49. L-ribulokinase (L-ribulose) (RBK_L1), EC 2.7.1.16
   ATP + L-Ribulose -> H+ + ADP + L-Ribulose 5-phosphate  (cytoplasm)
   Rhea 22075, 22072; KEGG R02439; MetaNetX MNXR103433

50. L-ribulose-phosphate 4-epimerase (RBP4E), EC 5.1.3.4
   L-Ribulose 5-phosphate <-> D-Xylulose 5-phosphate  (cytoplasm)
   Genes: G_MCV6902589__46__1
   Rhea 22370, 22371; KEGG R05850; MetaNetX MNXR103434

51. L-ascorbate 6-phosphate lactonase (ASCBPL), EC 3.1.1.-
   L-ascorbate-6-phosphate + H2O -> 3-keto-L-gulonate-6-phosphate + H+  (cytoplasm)
   Rhea 28803, 28804; KEGG R07677; MetaNetX MNXR138067

52. 3-keto-L-gulonate 6-phosphate decarboxylase (KG6PDC), EC 4.1.1.85
   3-keto-L-gulonate-6-phosphate + H+ -> L-Xylulose 5-phosphate + CO2  (cytoplasm)
   Rhea 14353, 14356; KEGG R07125; MetaNetX MNXR100935

53. L-xylulose 5-phosphate 3-epimerase (X5PL3E), EC 5.-.-.-, 5.1.3.22
   L-Xylulose 5-phosphate -> L-Ribulose 5-phosphate  (cytoplasm)
   Rhea 18498, 18500; KEGG R03244; MetaNetX MNXR105224

54. 2-hydroxy-6-ketonona-2,4-dienedioic acid hydrolase (HKNDDH), EC 3.7.1.14
   H2O + 2-Hydroxy-6-oxonona-2,4-diene-1,9-dioate -> H+ + Succinate + 2-Oxopent-4-enoate  (cytoplasm)
   Genes: G_MCV6904981__46__1
   MetaNetX MNXR138518

55. 2-oxopent-4-enoate hydratase (OP4ENH), EC 4.2.1.80
   H2O + 2-Oxopent-4-enoate -> 4-Hydroxy-2-oxopentanoate  (cytoplasm)
   Genes: G_MCV6901257__46__1 or G_MCV6901205__46__1
   Rhea 22582, 22581; MetaNetX MNXR126136

56. 2-O-alpha-mannosyl-6-phosphate-D-glycerate hydrolase (MANPGH), EC 3.2.1.170
   2(alpha-D-Mannosyl-6-phosphate)-D-glycerate + H2O -> (R)-Glycerate + D-Mannose 6-phosphate  (cytoplasm)
   Genes: G_MCV6902391__46__1
   KEGG R09645; MetaNetX MNXR101397

57. Tartronate semialdehyde reductase (TRSARr), EC 1.1.1.60
   H+ + 2-Hydroxy-3-oxopropanoate + NADH <-> NAD+ + (R)-Glycerate  (cytoplasm)
   Genes: G_MCV6905442__46__1
   Rhea 18846, 18845; KEGG R01745; MetaNetX MNXR100682

58. N-acetylmannosamine 6-phosphate epimerase (AMANAPEr), EC 5.1.3.9
   N-Acetyl-D-mannosamine 6-phosphate <-> N-Acetyl-D-glucosamine 6-phosphate  (cytoplasm)
   Genes: G_MCV6905013__46__1
   Rhea 25259, 25257; KEGG R02087; MetaNetX MNXR95804

59. N-acetylglucosamine-6-phosphate deacetylase (AGDC), EC 3.5.1.25
   N-Acetyl-D-glucosamine 6-phosphate + H2O -> Acetate + D-Glucosamine 6-phosphate  (cytoplasm)
   Rhea 22936, 22938; KEGG R02059; MetaNetX MNXR95528

60. Glucosamine-6-phosphate deaminase (G6PDA), EC 3.5.99.6
   H2O + D-Glucosamine 6-phosphate -> Ammonium + D-Fructose 6-phosphate  (cytoplasm)
   KEGG R00765; MetaNetX MNXR99905

61. N-Acetylneuraminate lyase (ACNML), EC 4.1.3.3
   N-Acetylneuraminate -> N-Acetyl-D-mannosamine + Pyruvate  (cytoplasm)
   Genes: G_MCV6906147__46__1
   Rhea 23297, 23298; KEGG R01811; MetaNetX MNXR95296

62. Malate decarboxylating oxidoreductase (decarboxylating) (MALDDH), EC 1.1.1.83
   NAD+ + D-Malate -> Pyruvate + NADH + CO2  (cytoplasm)
   Genes: G_MCV6904148__46__1
   Rhea 18366, 18365; KEGG R00215; MetaNetX MNXR101339

63. Ribose 1-phosphokinase (R1PK)
   Alpha-D-Ribose 1-phosphate + ATP -> H+ + D-Ribose 1,5-bisphosphate + ADP  (cytoplasm)
   Rhea 29776, 29775; MetaNetX MNXR103408

64. Ribose-1,5-bisphosphokinase (R15BPK), EC 2.7.4.23
   D-Ribose 1,5-bisphosphate + ATP -> ADP + 5-Phospho-alpha-D-ribose 1-diphosphate  (cytoplasm)
   Genes: G_MCV6905796__46__1
   Rhea 20110, 20111; KEGG R06836; MetaNetX MNXR103407

65. 3-keto-L-gulonate kinase (3KGK), EC 2.7.1.53
   ATP + 3-Dehydro-L-gulonate -> 3-keto-L-gulonate-6-phosphate + H+ + ADP  (cytoplasm)
   Genes: G_MCV6903828__46__1
   Rhea 28222, 28223; KEGG R07127; MetaNetX MNXR94909

66. Allose kinase (ALLK), EC 2.7.1.55
   D-Allose + ATP -> H+ + ADP + D-Allose 6-phosphate  (cytoplasm)
   Genes: G_MCV6905935__46__1
   KEGG R03576; MetaNetX MNXR95765

67. Allose 6-phosphate isomerase (ALLPI), EC 5.3.1.6
   D-Allose 6-phosphate <-> Allulose 6-phosphate  (cytoplasm)
   Genes: G_MCV6903737__46__1
   Rhea 28430, 28433; KEGG R09030; MetaNetX MNXR95766

68. Glycerol 2-phosphate phosphatase (periplasmic) (G2PPpp), EC 3.1.3.19
   H2O + Glycerol 2-phosphate -> Glycerol + Phosphate  (periplasm)
   Genes: G_MCV6903481__46__1
   Rhea 13106, 13108; KEGG R01043; MetaNetX MNXR99852

69. Aldehyde dehydrogenase (propanal, NADP) (ALDD3y)
   NADP+ + H2O + Propanal -> 2 H+ + Propionate (n-C3:0) + NADPH  (cytoplasm)
   Genes: G_MCV6906039__46__1 or G_MCV6904032__46__1 or G_MCV6904032__46__1 or G_MCV6901885__46__1 or G_MCV6901507__46__1 or G_MCV6903270__46__1 or G_MCV6903397__46__1 or G_MCV6903904__46__1 or G_MCV6901694__46__1
   MetaNetX MNXR95754

70. 2-methylisocitrate dehydratase (MICITDr), EC 4.2.1.99
   Cis-2-Methylaconitate + H2O <-> Methylisocitrate  (cytoplasm)
   Genes: G_MCV6904014__46__1 or G_MCV6904014__46__1
   Rhea 17943, 17944; KEGG R04425; MetaNetX MNXR101580

71. 2-Oxobutanoate formate lyase (OBTFL), EC 2.3.1.54
   2-Oxobutanoate + CoA -> Propanoyl-CoA + Formate  (cytoplasm)
   Rhea 28055, 28056; KEGG R06987; MetaNetX MNXR102135

72. Formyl-CoA Transferase (FORCT), EC 2.8.3.16
   Oxalate + Formyl-CoA(4-) <-> Oxalyl-CoA + Formate  (cytoplasm)
   Genes: G_MCV6904824__46__1
   Rhea 16546, 16545; KEGG R07290; MetaNetX MNXR99616

73. Oxalyl-CoA decarboxylase (OXCDC), EC 4.1.1.8
   H+ + Oxalyl-CoA -> Formyl-CoA(4-) + CO2  (cytoplasm)
   Genes: G_MCV6902365__46__1
   Rhea 19335, 19336; KEGG R01908; MetaNetX MNXR102239

74. 6-phospho-beta-glucosidase (BGLA1)
   6-Phospho-beta-D-glucosyl-(1,4)-D-glucose + H2O -> D-Glucose + D-Glucose 6-phosphate  (cytoplasm)
   MetaNetX MNXR96242

75. D-glucose O-acetyltransferase (GLCATr), EC 2.3.1.79
   Acetyl-CoA + D-Glucose <-> 6-Acetyl-D-glucose + CoA  (cytoplasm)
   Genes: G_MCV6902420__46__1
   MetaNetX MNXR143129

76. L-galactonate oxidoreductase (GALCTLO), EC 1.1.1.
   NAD+ + L-Galactonate -> H+ + D-Tagaturonate + NADH  (cytoplasm)
   Genes: G_MCV6903745__46__1 or G_MCV6904830__46__1 or G_MCV6905866__46__1
   Rhea 30184, 30186; MetaNetX MNXR99956

77. L-xylulokinase (XYLK2), EC 2.7.1.53
   ATP + L-Xylulose -> H+ + L-Xylulose 5-phosphate + ADP  (cytoplasm)
   Genes: G_MCV6903828__46__1
   Rhea 18871, 18872; KEGG R01901; MetaNetX MNXR138925

78. 3,5-cyclic-nucleotide phosphodiesterase (CDGUNPD)
   Cyclic diguanosine monophosphate + H2O -> H+ + 5-Phosphoguanylyl(3->5)guanosine  (cytoplasm)
   Genes: G_MCV6901097__46__1 or G_MCV6903989__46__1 or G_MCV6903102__46__1 or G_MCV6905474__46__1
   MetaNetX MNXR96524

79. 1-O-Methyl-Beta-D-glucuronidase (METGLCUR)
   1-O-methyl-Beta-D-glucuronate + H2O -> D-Glucuronate + Methanol  (cytoplasm)

80. Glucuronate isomerase (D-glucuronate) (GUI1), EC 5.3.1.12
   D-Glucuronate <-> D-Fructuronate  (cytoplasm)
   Rhea 13051, 13050; KEGG R01482; MetaNetX MNXR100468

81. Mannonate oxidoreductase (MANAO), EC 1.1.1.57
   NAD+ + D-Mannonate <-> H+ + D-Fructuronate + NADH  (cytoplasm)
   Genes: G_MCV6904835__46__1 or G_MCV6901357__46__1
   Rhea 15729, 15732; KEGG R02454; MetaNetX MNXR101389

82. Myo-Inositol:oxygen oxidoreductase (INOSTO), EC 1.13.99.1
   O2 + Myo-Inositol <-> H+ + D-Glucuronate + H2O  (cytoplasm)
   Rhea 23697, 23696; KEGG R01184; MetaNetX MNXR100839

83. 7-?-hydroxysteroid dehydrogenase (CHOLID)
   NAD+ + Cholate c -> H+ + 3?,12?-dihydroxy-7-oxo-5?-cholan-24-oate + NADH  (cytoplasm)
   Genes: G_MCV6902403__46__1

84. Chito-oligosaccharide mono-deacetylase (DC6PDA)
   Diacetylchitobiose-6-phosphate + H2O -> Acetate + N-monoacetylchitobiose 6'-phosphate  (cytoplasm)
   Genes: G_MCV6903795__46__1

85. NADPH-dependent curcumin reductase (CURR)
   H+ + Curcumin + NADPH -> NADP+ + Dihydrocurcumin  (cytoplasm)
   Genes: G_MCV6906119__46__1

86. NADPH-dependent dihydrocurcumin reductase (DHCURR)
   H+ + NADPH + Dihydrocurcumin -> NADP+ + Tetrahydrocurcumin  (cytoplasm)
   Genes: G_MCV6906119__46__1

87. 3-Methylbutanoyl-CoA:(acceptor) 2,3-oxidoreductase (MBCOAi), EC 1.3.8.4, 1.3.8.7, 1.3.99.10
   FAD + Isovaleryl-CoA -> FADH2 + 3-Methylbut-2-enoyl-CoA  (cytoplasm)
   Genes: G_MCV6903122__46__1

88. 2-hydroxy-6-ketononotrienedioate hydrolase (HKNTDH), EC 3.7.1.14
   H2O + 2-hydroxy-6-ketononatrienedioate -> H+ + Fumarate + 2-Oxopent-4-enoate  (cytoplasm)
   MetaNetX MNXR138519

89. 2-hydroxyethyldisulfide reductase (2HESR)
   2 Reduced glutathione + 2-hydroxyethyldisulfide -> 2 Mercaptoethanol + Oxidized glutathione  (cytoplasm)
   Genes: G_MCV6901408__46__1

90. 2-hydroxycyclohepta-1,4,6-triene-1-carboxyl-CoA thioesterase (2HPTCOAT)
   2-hydroxycyclohepta-1,4,6-triene-1-carboxyl-CoA + H2O -> 2-hydroxycyclohepta-1,4,6-triene-1-carboxylate + CoA  (cytoplasm)
   Genes: G_MCV6902532__46__1

91. Galactonate dehydratase (GALCTND), EC 4.2.1.140, 4.2.1.6
   D-Galactonate -> H2O + 2-Dehydro-3-deoxy-D-galactonate  (cytoplasm)
   Genes: G_MCV6905887__46__1
   Rhea 18651, 18652; KEGG R03033; MetaNetX MNXR99957

92. 2-dehydro-3-deoxygalactonokinase (DDGALK), EC 2.7.1.58, 2.7.1.178
   ATP + 2-Dehydro-3-deoxy-D-galactonate -> H+ + ADP + 2-Dehydro-3-deoxy-D-galactonate 6-phosphate  (cytoplasm)
   Genes: G_MCV6905885__46__1
   Rhea 16527, 16525; KEGG R03387; MetaNetX MNXR97213

93. 3-sulfolactaldehyde reductase (3SLAR)
   Sulpholactaldehyde + H+ + NADH -> NAD+ + 2,3-Dihydroxypropane-1-sulfonate  (cytoplasm)
   Genes: G_MCV6904252__46__1

94. Hydroxyphenylacetyl-CoA thioesterase (HPACOAT)
   3,4-dihydroxyphenylacetyl-CoA + H2O -> H+ + 3-4-Dihydroxyphenylacetate + CoA  (cytoplasm)
   Genes: G_MCV6902719__46__1

95. D(-)-tartrate dehydratase (DTARTD), EC 4.2.1.81
   D-tartrate -> H2O + Oxaloacetate  (cytoplasm)
   Genes: G_MCV6901117__46__1
   Rhea 18289, 18291; KEGG R00340; MetaNetX MNXR97802

96. Methylmalonyl-CoA decarboxylase (MMCD), EC 4.1.1.9, 4.1.1.41
   H+ + (S)-Methylmalonyl-CoA -> Propanoyl-CoA + CO2  (cytoplasm)
   Genes: G_MCV6905877__46__1
   Rhea 21398, 21397; KEGG R00923; MetaNetX MNXR101656

97. Galactitol-1-phosphate dehydrogenase (GLTPD), EC 1.1.1.251
   NAD+ + Galactitol 1-phosphate <-> H+ + D-Tagatose 6-phosphate + NADH  (cytoplasm)
   Genes: G_MCV6904830__46__1
   KEGG R05571; MetaNetX MNXR100275

98. UDPglucose pyrophosphohydrolase (UDPGPpp), EC 3.6.1.8, 3.6.1.45, 3.6.1.9
   H2O + UDPglucose -> 2 H+ + D-Glucose 1-phosphate + UMP  (periplasm)
   Genes: G_MCV6901319__46__1
   Rhea 29558, 29557; KEGG R00287; MetaNetX MNXR143430

99. Aldehyde dehydrogenase (phenylacetaldehyde, NAD) (ALDD19xr), EC 1.2.1.5, 1.2.1.39
   NAD+ + Phenylacetaldehyde + H2O <-> 2 H+ + Phenylacetic acid + NADH  (cytoplasm)
   Genes: G_MCV6902448__46__1
   Rhea 21392, 21395; KEGG R02536; MetaNetX MNXR95743

100. Phenylacetate-CoA ligase (PACCOAL), EC 6.2.1.30
   Phenylacetic acid + ATP + CoA -> Phenylacetyl-CoA + Diphosphate + AMP  (cytoplasm)
   Genes: G_MCV6902720__46__1
   Rhea 20959, 20958; KEGG R02539; MetaNetX MNXR102315

101. Ring 1,2-phenylacetyl-CoA epoxidase (NADPH) (PACCOAE)
   H+ + Phenylacetyl-CoA + O2 + NADPH -> NADP+ + H2O + Ring 1,2-epoxyphenylacetyl-CoA  (cytoplasm)
   Genes: G_MCV6901502__46__1
   MetaNetX MNXR102314

102. Ring 1,2-epoxyphenylacetyl-CoA isomerase (oxepin-CoA forming) (REPHACCOAI)
   Ring 1,2-epoxyphenylacetyl-CoA <-> 2-oxepin-2(3H)-ylideneacetyl-CoA  (cytoplasm)
   Genes: G_MCV6902718__46__1
   MetaNetX MNXR103993

103. Oxepin-CoA hydrolase/ 3-oxo-5,6-dehydrosuberyl-CoA semialdehyde dehydrogenase (NADP+) (OXCOAHDH)
   NADP+ + 2 H2O + 2-oxepin-2(3H)-ylideneacetyl-CoA -> 2 H+ + 3-oxo-5,6-dehydrosuberyl-CoA + NADPH  (cytoplasm)
   Genes: G_MCV6905289__46__1
   Rhea 34875, 34876; MetaNetX MNXR102240

104. 3-oxo-5,6-dehydrosuberyl-CoA thiolase (OXDHCOAT), EC 2.3.1.223
   3-oxo-5,6-dehydrosuberyl-CoA + CoA -> Acetyl-CoA + 2,3-dehydroadipyl-CoA  (cytoplasm)
   Genes: G_MCV6902718__46__1 and G_MCV6901760__46__1
   Rhea 34441, 34440; MetaNetX MNXR102241

105. 2,3-dehydroadipyl-CoA hydratase (DHACOAH), EC 4.2.1.17
   H2O + 2,3-dehydroadipyl-CoA <-> (3S)-3-Hydroxyadipyl-CoA  (cytoplasm)
   Genes: G_MCV6905011__46__1 or G_MCV6905012__46__1 or G_MCV6906484__46__1 or G_MCV6901118__46__1 or G_MCV6906252__46__1 or G_MCV6903995__46__1 or G_MCV6904758__46__1 or G_MCV6902067__46__1 or G_MCV6905052__46__1 or G_MCV6904313__46__1 or G_MCV6901490__46__1 or G_MCV6904329__46__1 or G_MCV6903740__46__1
   Rhea 34864, 34866; MetaNetX MNXR97357

106. 3-hydroxyadipyl-CoA dehydrogenase (NAD+) (HADPCOADH3), EC 1.1.1.35, 1.1.1.157
   NAD+ + (3S)-3-Hydroxyadipyl-CoA <-> H+ + 3-Oxoadipyl-CoA + NADH  (cytoplasm)
   Genes: G_MCV6905722__46__1 or G_MCV6904973__46__1 or G_MCV6904823__46__1 or G_MCV6903984__46__1 or G_MCV6901492__46__1 or G_MCV6901411__46__1
   Rhea 34851, 34852; KEGG R06941; MetaNetX MNXR100555

107. Maltose O-acetyltransferase (MALTATr), EC 2.3.1.79
   Acetyl-CoA + Maltose <-> Acetyl-maltose + CoA  (cytoplasm)
   Genes: G_MCV6902420__46__1
   KEGG R01556, R06251; MetaNetX MNXR101351

108. Phenylacetyl-CoA thioesterase (PACOAT)
   Phenylacetyl-CoA + H2O -> H+ + Phenylacetic acid + CoA  (cytoplasm)
   Genes: G_MCV6902719__46__1

109. 3-Hydroxypropanal Dehydrogenase (3HPADHi)
   NAD+ + 3-Hydroxypropanal + H2O -> 2 H+ + NADH + 3-Hydroxypropanoate  (cytoplasm)
   Genes: G_MCV6903270__46__1

110. D-fructose 1-phosphate phosphatase (F1PP)
   D-Fructose 1-phosphate + H2O -> D-Fructose + Phosphate  (cytoplasm)
   Genes: G_MCV6901618__46__1

111. Ribulose-5-Phosphate Phosphatase (RU5PP)
   D-Ribulose 5-phosphate + H2O -> D-Ribulose + Phosphate  (cytoplasm)
   Genes: G_MCV6901618__46__1

112. Erythrose-4-phosphate phosphatase (E4PP)
   D-Erythrose 4-phosphate + H2O -> Phosphate + D-erythrose  (cytoplasm)
   Genes: G_MCV6901618__46__1

113. 2 deoxyglucose 6 phosphatase (2DOXG6PP), EC 3.1.3.68
   2 Deoxy D glucose 6 phosphate + H2O -> Phosphate + 2 Deoxy D glucose  (cytoplasm)
   Genes: G_MCV6901618__46__1
   Rhea 22239, 22237; KEGG R02587; MetaNetX MNXR94794

114. 3-phosphohydroxypyruvate phosphatase (HPYRP)
   H2O + 3-Phosphohydroxypyruvate -> Phosphate + Hydroxypyruvate  (cytoplasm)
   Genes: G_MCV6904574__46__1

115. Hydroxypyruvate reductase (NADPH) (HPYRRy), EC 1.1.1.79, 1.1.1.81
   H+ + Hydroxypyruvate + NADPH -> NADP+ + (R)-Glycerate  (cytoplasm)
   Genes: G_MCV6903273__46__1 or G_MCV6901897__46__1 or G_MCV6905285__46__1 or G_MCV6905270__46__1 or G_MCV6905439__46__1 or G_MCV6903709__46__1 or G_MCV6901588__46__1 or G_MCV6905362__46__1
   Rhea 18660, 18659; KEGG R01392; MetaNetX MNXR100336

116. Hydroxypyruvate reductase (NADH) (HPYRRx), EC 1.1.1.26, 1.1.1.29, 1.1.1.81
   H+ + Hydroxypyruvate + NADH -> NAD+ + (R)-Glycerate  (cytoplasm)
   Genes: G_MCV6903273__46__1 or G_MCV6901897__46__1 or G_MCV6905285__46__1 or G_MCV6905270__46__1 or G_MCV6905439__46__1 or G_MCV6903709__46__1 or G_MCV6901588__46__1 or G_MCV6905362__46__1
   Rhea 17906, 17907; KEGG R01388; MetaNetX MNXR100325

117. Hydroxypyruvate isomerase (HPYRI), EC 5.3.1.22
   Hydroxypyruvate <-> 2-Hydroxy-3-oxopropanoate  (cytoplasm)
   Genes: G_MCV6901806__46__1 or G_MCV6901806__46__1
   Rhea 11955, 11954; KEGG R01394; MetaNetX MNXR100692

118. D-xylonate dehydratase (DXYLTD)
   D-Xylonate <-> H2O + 2-dehydro-3-deoxy-D-arabinonate  (cytoplasm)
   Genes: G_MCV6902183__46__1

119. 1,3-propanediol dehydrogenase (13PPDH2)
   H+ + 3-Hydroxypropanal + NADPH <-> 1,3-Propanediol + NADP+  (cytoplasm)
   Genes: G_MCV6903698__46__1 or G_MCV6906227__46__1

120. ?-D-ribose 1-methylphosphonate 5-triphosphate synthase (ARMEPNS)
   Methylphosphonic acid + ATP -> ?-D-ribose-1-methylphosphonate-5-triphosphate + Adenine  (cytoplasm)
   Genes: G_MCV6905790__46__1

121. RPnTP hydrolase (RPNTPH)
   ?-D-ribose-1-methylphosphonate-5-triphosphate + H2O -> H+ + ?-D-ribose-1-methylphosphonate 5-phosphate + Diphosphate  (cytoplasm)
   Genes: G_MCV6905786__46__1

122. Carbon-phosphorous lyase (CPL)
   ?-D-ribose-1-methylphosphonate 5-phosphate -> 5-phospho-?-D-ribose 1,2-cyclic phosphate + Methane  (cytoplasm)
   Genes: G_MCV6905789__46__1

123. Phenylhydantoinase (PHDA)
   Phenylhydantoin + H2O -> Phenylureidoacetic acid  (cytoplasm)
   Genes: G_MCV6902727__46__1

124. Maltodextrin glucosidase (maltotriose) (MLTG1), EC 3.2.1.20
   H2O + Maltotriose -> Maltose + D-Glucose  (cytoplasm)
   Genes: G_MCV6904533__46__1
   MetaNetX MNXR101619

125. Maltodextrin glucosidase (maltoheptaose) (MLTG5), EC 3.2.1.20
   H2O + Maltoheptaose -> D-Glucose + Maltohexaose  (cytoplasm)
   Genes: G_MCV6904533__46__1
   MetaNetX MNXR101623

126. Maltodextrin glucosidase (maltohexaose) (MLTG4), EC 3.2.1.20
   Maltohexaose + H2O -> D-Glucose + Maltopentaose  (cytoplasm)
   Genes: G_MCV6904533__46__1
   MetaNetX MNXR101622

127. Maltodextrin glucosidase (maltopentaose) (MLTG3), EC 3.2.1.20, 3.2.1.74
   Maltopentaose + H2O -> D-Glucose + Maltotetraose  (cytoplasm)
   Genes: G_MCV6904533__46__1
   MetaNetX MNXR101621

128. Altronate hydrolase (ALTRH), EC 4.2.1.7
   D-Altronate -> 2-Dehydro-3-deoxy-D-gluconate + H2O  (cytoplasm)
   Genes: G_MCV6903324__46__1
   Rhea 15959, 15960; KEGG R01540; MetaNetX MNXR138045

129. Galactarate dehydratase (GALCTD), EC 4.2.1.42
   D-Galactarate -> 5-Dehydro-4-deoxy-D-glucarate + H2O  (cytoplasm)
   Genes: G_MCV6903324__46__1
   Rhea 16008, 16006; KEGG R05608; MetaNetX MNXR99955

130. 5-dehydro-4-deoxyglucarate aldolase (GLCRAL), EC 4.1.2.20
   5-Dehydro-4-deoxy-D-glucarate -> 2-Hydroxy-3-oxopropanoate + Pyruvate  (cytoplasm)
   Genes: G_MCV6904637__46__1
   Rhea 27727, 27726; KEGG R02754; MetaNetX MNXR100219

131. UDPgalactose pyrophosphohydrolase (UDPGALPpp), EC 3.6.1.45
   H2O + UDPgalactose -> Alpha-D-Galactose 1-phosphate + 2 H+ + UMP  (periplasm)
   Genes: G_MCV6905064__46__1
   MetaNetX MNXR105060

132. UDP-N-acetyl-D-glucosamine pyrophosphohydrolase (periplasm) (UACGAMPpp), EC 3.6.1.45
   H2O + UDP-N-acetyl-D-glucosamine -> 2 H+ + N-Acetyl-D-glucosamine 1-phosphate + UMP  (periplasm)
   Genes: G_MCV6905064__46__1
   MetaNetX MNXR105020

133. UDP-N-acetyl-D-galactosamine pyrophosphohydrolase (periplasm) (UACGALPpp), EC 3.6.1.45
   H2O + UDP-N-acetyl-D-galactosamine -> 2 H+ + N-Acetyl-D-galactosamine 1-phosphate + UMP  (periplasm)
   Genes: G_MCV6905064__46__1
   MetaNetX MNXR105017

134. UDP-D-glucuronate pyrophosphohydrolase (periplasm) (UGLCURPpp)
   H2O + UDP-D-glucuronate -> 2 H+ + D-Glucuronate 1-phosphate + UMP  (periplasm)
   Genes: G_MCV6905064__46__1
   Rhea 29562, 29559; MetaNetX MNXR105055

135. L-rhamnonate dehydratase (RHMND)
   L-rhamnonate <-> 2-dehydro-3-deoxy-L-rhamnonate + H2O  (cytoplasm)
   Genes: G_MCV6903207__46__1

136. Taurine dioxygenase (TAUDO), EC 1.14.11.17
   2-Oxoglutarate + O2 + Taurine -> H+ + Sulfite + Aminoacetaldehyde + Succinate + CO2  (cytoplasm)
   Genes: G_MCV6901733__46__1
   Rhea 15909, 15910; KEGG R05320; MetaNetX MNXR104730

137. Phosphoglycolate phosphatase (PGLYCP), EC 3.1.3.18
   2-Phosphoglycolate + H2O -> Glycolate + Phosphate  (cytoplasm)
   Genes: G_MCV6901891__46__1
   Rhea 14369, 14371; KEGG R01334; MetaNetX MNXR102543

138. Glycolate oxidase (GLYCTO2)
   Glycolate + Ubiquinone-8 -> Glyoxylate + Ubiquinol-8  (cytoplasm)
   Genes: G_MCV6906438__46__1 and G_MCV6906440__46__1 and G_MCV6906439__46__1
   MetaNetX MNXR100339

139. Glycolate oxidase (GLYCTO4)
   Glycolate + 2-Demethylmenaquinone 8 -> Glyoxylate + 2-Demethylmenaquinol 8  (cytoplasm)
   Genes: G_MCV6906438__46__1 and G_MCV6906440__46__1 and G_MCV6906439__46__1
   MetaNetX MNXR100341

140. Cinnamate dioxygenase (CINNDO), EC 1.14.12.19
   H+ + O2 + Trans-Cinnamate + NADH -> NAD+ + Cis-3-(3-carboxyethenyl)-3,5-cyclohexadiene-1,2-diol  (cytoplasm)
   Genes: G_MCV6905695__46__1 and G_MCV6903487__46__1 and G_MCV6901259__46__1
   Rhea 25060, 25058; KEGG R06783; MetaNetX MNXR96722

141. 2,3-dihydroxycinnamate dehydrogenase (DHCIND), EC 1.3.1.87
   NAD+ + Cis-3-(3-carboxyethenyl)-3,5-cyclohexadiene-1,2-diol -> H+ + 2,3-dihydroxicinnamic acid + NADH  (cytoplasm)
   Genes: G_MCV6902403__46__1
   Rhea 25068, 25067; KEGG R06785; MetaNetX MNXR97378

142. Phenylpropanoate Dioxygenase (PPPNDO), EC 1.14.12.19
   H+ + O2 + Phenylpropanoate + NADH -> NAD+ + Cis-3-(3-carboxyethyl)-3,5-cyclohexadiene-1,2-diol  (cytoplasm)
   Genes: G_MCV6905695__46__1 and G_MCV6903487__46__1 and G_MCV6901259__46__1
   Rhea 20359, 20357; MetaNetX MNXR103134

143. 2,3-dihydroxyphenylpropionate dehydrogenase (DHPPD), EC 1.3.1.87
   NAD+ + Cis-3-(3-carboxyethyl)-3,5-cyclohexadiene-1,2-diol -> H+ + 3-(2,3-Dihydroxyphenyl)propanoate + NADH  (cytoplasm)
   Genes: G_MCV6902403__46__1
   Rhea 25065, 25062; MetaNetX MNXR97434

144. Gamma-glutamyl-gamma-aminobutyric acid hydrolase (GGGABAH), EC 3.5.1.94
   Gamma-glutamyl-gamma aminobutyric acid + H2O -> L-Glutamate + 4-Aminobutanoate  (cytoplasm)
   Rhea 19740, 19739; KEGG R07419; MetaNetX MNXR100114

145. Gamma glutamyl putrescine synthase (GGPTRCS), EC 6.3.1.11
   ATP + L-Glutamate + Putrescine -> H+ + ADP + Phosphate + Gamma-glutamyl-putrescine  (cytoplasm)
   Genes: G_MCV6901695__46__1
   MetaNetX MNXR100132

146. Gamma glutamyl putrescine oxidase (GGPTRCO)
   O2 + Gamma-glutamyl-putrescine + H2O -> Ammonium + Hydrogen peroxide + Gamma-glutamyl-gamma-butyraldehyde  (cytoplasm)
   Genes: G_MCV6903199__46__1
   MetaNetX MNXR100131

147. Gamma-glutamyl-gamma aminobutyric acid dehydrogenase (GGGABADr), EC 1.2.1.-
   NADP+ + H2O + Gamma-glutamyl-gamma-butyraldehyde <-> Gamma-glutamyl-gamma aminobutyric acid + 2 H+ + NADPH  (cytoplasm)
   Genes: G_MCV6903204__46__1 or G_MCV6904032__46__1 or G_MCV6904032__46__1 or G_MCV6901885__46__1 or G_MCV6901507__46__1 or G_MCV6903270__46__1 or G_MCV6903904__46__1 or G_MCV6901694__46__1
   Rhea 28410, 28412; KEGG R07418; MetaNetX MNXR100113

148. Gluconokinase (GNK), EC 2.7.1.12
   ATP + D-Gluconate -> H+ + ADP + 6-Phospho-D-gluconate  (cytoplasm)
   Rhea 19434, 19436; KEGG R01737; MetaNetX MNXR100390

149. Phosphogluconate phosphatase (GNP)
   6-Phospho-D-gluconate + H2O -> Phosphate + D-Gluconate  (cytoplasm)
   Genes: G_MCV6903332__46__1

150. 5-keto-D-gluconate 5-reductase (5DKGR)
   NAD+ + D-Gluconate <-> H+ + 5-Dehydro-D-gluconate + NADH  (cytoplasm)
   Genes: G_MCV6905916__46__1 or G_MCV6903455__46__1

151. L-indonate 5-dehydrogenase (NADP) (IDOND2), EC 1.1.1.264
   H+ + 5-Dehydro-D-gluconate + NADPH -> L-Idonate + NADP+  (cytoplasm)
   Genes: G_MCV6904830__46__1
   Rhea 21176, 21179; KEGG R05684; MetaNetX MNXR100802

152. L-idonate 5-dehydrogenase (IDOND), EC 1.1.1.264, 1.1.1.366
   H+ + 5-Dehydro-D-gluconate + NADH <-> L-Idonate + NAD+  (cytoplasm)
   Genes: G_MCV6904830__46__1
   Rhea 21175, 21173; KEGG R05683; MetaNetX MNXR100801

153. 5-dehydro-D-gluconate reductase (5DGLCNR), EC 1.1.1.69
   H+ + 5-Dehydro-D-gluconate + NADPH -> D-Gluconate + NADP+  (cytoplasm)
   Genes: G_MCV6905916__46__1
   Rhea 23937, 23939; KEGG R01740; MetaNetX MNXR95065